Pathway: Lysine biosynthesis - Mycolicibacterium gilvum Spyr1
KEGG pathway msp00300
Organism: Mycolicibacterium gilvum Spyr1 (Prokaryotes > Bacteria > Actinomycetota > Mycolicibacterium)
Derived from the reference map by orthology, which does not show that the pathway is active here.
Class: Metabolism > Amino acid metabolism

Lysine biosynthesis, succinyl-DAP pathway, aspartate => lysine (module M00016, complete in this genome):
(1) L-Aspartate => 4-Phospho-L-aspartate. ATP + L-Aspartate <=> ADP + 4-Phospho-L-aspartate (R00480, EC 2.7.2.4). Catalysed by aspartate kinase: Mspyr1_48750.
(2) 4-Phospho-L-aspartate => L-Aspartate 4-semialdehyde. L-Aspartate 4-semialdehyde + Orthophosphate + NADP+ <=> 4-Phospho-L-aspartate + NADPH + H+ (R02291, EC 1.2.1.11). Catalysed by aspartate-semialdehyde dehydrogenase: Mspyr1_48740.
(3) L-Aspartate 4-semialdehyde => (2S,4S)-4-Hydroxy-2,3,4,5-tetrahydrodipicolinate. L-Aspartate 4-semialdehyde + Pyruvate <=> (2S,4S)-4-Hydroxy-2,3,4,5-tetrahydrodipicolinate + H2O (R10147, EC 4.3.3.7). Catalysed by 4-hydroxy-tetrahydrodipicolinate synthase: Mspyr1_33450, Mspyr1_02270, Mspyr1_37010.
(4) (2S,4S)-4-Hydroxy-2,3,4,5-tetrahydrodipicolinate => 2,3,4,5-Tetrahydrodipicolinate. 2,3,4,5-Tetrahydrodipicolinate + NAD+ + H2O <=> (2S,4S)-4-Hydroxy-2,3,4,5-tetrahydrodipicolinate + NADH + H+ (R04198, EC 1.17.1.8). Catalysed by 4-hydroxy-tetrahydrodipicolinate reductase: Mspyr1_33570, Mspyr1_21930. Alternatively: 2,3,4,5-Tetrahydrodipicolinate + NADP+ + H2O <=> (2S,4S)-4-Hydroxy-2,3,4,5-tetrahydrodipicolinate + NADPH + H+ (R04199, EC 1.17.1.8). Catalysed by 4-hydroxy-tetrahydrodipicolinate reductase: Mspyr1_33570, Mspyr1_21930.
(5) 2,3,4,5-Tetrahydrodipicolinate => N-Succinyl-2-L-amino-6-oxoheptanedioate. Succinyl-CoA + 2,3,4,5-Tetrahydrodipicolinate + H2O <=> CoA + N-Succinyl-2-L-amino-6-oxoheptanedioate (R04365, EC 2.3.1.117). Catalysed by 2,3,4,5-tetrahydropyridine-2,6-dicarboxylate N-succinyltransferase: Mspyr1_16110.
(6) N-Succinyl-2-L-amino-6-oxoheptanedioate <=> N-Succinyl-LL-2,6-diaminoheptanedioate. N-Succinyl-LL-2,6-diaminoheptanedioate + 2-Oxoglutarate <=> N-Succinyl-2-L-amino-6-oxoheptanedioate + L-Glutamate (R04475, EC 2.6.1.17). Catalysed by acetylornithine/N-succinyldiaminopimelate aminotransferase: Mspyr1_28690; N-succinyldiaminopimelate aminotransferase: Mspyr1_10620.
(7) N-Succinyl-LL-2,6-diaminoheptanedioate => LL-2,6-Diaminoheptanedioate. N-Succinyl-LL-2,6-diaminoheptanedioate + H2O <=> Succinate + LL-2,6-Diaminoheptanedioate (R02734, EC 3.5.1.18). Catalysed by succinyl-diaminopimelate desuccinylase: Mspyr1_16120.
(8) LL-2,6-Diaminoheptanedioate <=> meso-2,6-Diaminoheptanedioate (R02735, EC 5.1.1.7). Catalysed by diaminopimelate epimerase: Mspyr1_33060.
(9) meso-2,6-Diaminoheptanedioate => L-Lysine. meso-2,6-Diaminoheptanedioate <=> L-Lysine + CO2 (R00451, EC 4.1.1.20). Catalysed by diaminopimelate decarboxylase: Mspyr1_17290.

Further reactions:
  meso-2,6-Diaminoheptanedioate => UDP-N-acetylmuramoyl-L-alanyl-gamma-D-glutamyl-meso-2,6-diaminopimelate. ATP + UDP-N-acetylmuramoyl-L-alanyl-D-glutamate + meso-2,6-Diaminoheptanedioate <=> ADP + Orthophosphate + UDP-N-acetylmuramoyl-L-alanyl-gamma-D-glutamyl-meso-2,6-diaminopimelate (R02788, EC 6.3.2.13). Catalysed by UDP-N-acetylmuramoyl-L-alanyl-D-glutamate--2,6-diaminopimelate ligase: Mspyr1_23160.
  UDP-N-acetylmuramoyl-L-alanyl-gamma-D-glutamyl-meso-2,6-diaminopimelate => UDP-N-acetylmuramoyl-L-alanyl-D-glutamyl-6-carboxy-L-lysyl-D-alanyl-D-alanine. ATP + UDP-N-acetylmuramoyl-L-alanyl-gamma-D-glutamyl-meso-2,6-diaminopimelate + D-Alanyl-D-alanine <=> ADP + Orthophosphate + UDP-N-acetylmuramoyl-L-alanyl-D-glutamyl-6-carboxy-L-lysyl-D-alanyl-D-alanine (R04617, EC 6.3.2.10). Catalysed by UDP-N-acetylmuramoyl-tripeptide--D-alanyl-D-alanine ligase: Mspyr1_23170.
  L-Homoserine <=> L-Aspartate 4-semialdehyde. L-Homoserine + NAD+ <=> L-Aspartate 4-semialdehyde + NADH + H+ (R01773, EC 1.1.1.3). Catalysed by homoserine dehydrogenase: Mspyr1_17300.
  L-Homoserine <=> L-Aspartate 4-semialdehyde. L-Homoserine + NADP+ <=> L-Aspartate 4-semialdehyde + NADPH + H+ (R01775, EC 1.1.1.3). Catalysed by homoserine dehydrogenase: Mspyr1_17300.

Modules complete in this genome:
  Lysine biosynthesis, succinyl-DAP pathway, aspartate => lysine (M00016)
